Cardiolipin Biosynthesis CL(14:0/14:1(9Z)/18:1(11Z)/20:4(8Z,11Z,14Z,17Z)) (SMP0096379, PW097402)

Organism: Drosophila melanogaster
Category: Metabolite Pathway / Metabolic

Summary
Cardiolipin (CL) is an important component of the inner mitochondrial membrane where it constitutes about 20% of the total lipid composition. It is essential for the optimal function of numerous enzymes that are involved in mitochondrial energy metabolism (Wikipedia). Cardiolipin biosynthesis occurs mainly in the mitochondria, but there also exists an alternative synthesis route for CDP-diacylglycerol that takes place in the endoplasmic reticulum. This second route may supplement this pathway. All membrane-localized enzymes are coloured dark green in the image. First, dihydroxyacetone phosphate (or glycerone phosphate) from glycolysis is used by the cytosolic enzyme glycerol-3-phosphate dehydrogenase [NAD(+)] to synthesize sn-glycerol 3-phosphate. Second, the mitochondrial outer membrane enzyme glycerol-3-phosphate acyltransferase esterifies an acyl-group to the sn-1 position of sn-glycerol 3-phosphate to form 1-acyl-sn-glycerol 3-phosphate (lysophosphatidic acid or LPA). Third, the enzyme 1-acyl-sn-glycerol-3-phosphate acyltransferase converts LPA into phosphatidic acid (PA or 1,2-diacyl-sn-glycerol 3-phosphate) by esterifying an acyl-group to the sn-2 position of the glycerol backbone. PA is then transferred to the inner mitochondrial membrane to continue cardiolipin synthesis. Fourth, magnesium-dependent phosphatidate cytidylyltransferase catalyzes the conversion of PA into CDP-diacylglycerol. Fifth, CDP-diacylglycerol--glycerol-3-phosphate 3-phosphatidyltransferase synthesizes phosphatidylglycerophosphate (PGP). Sixth, phosphatidylglycerophosphatase and protein-tyrosine phosphatase dephosphorylates PGP to form phosphatidylglycerol (PG). Last, cardiolipin synthase catalyzes the synthesis of cardiolipin by transferring a phosphatidyl group from a second CDP-diacylglycerol to PG. It requires a divalent metal cation cofactor.

Steps
1. NADH + Dihydroxyacetone phosphate + Hydrogen Ion => NAD + Glycerol 3-phosphate; catalysed by Glycerol-3-phosphate dehydrogenase [NAD(+)], cytoplasmic (Gpdh)
2. Tetradecanoyl-CoA + Glycerol 3-phosphate => Coenzyme A + LPA(14:0/0:0); catalysed by BcDNA.GH07066 (mino)
3. LPA(14:0/0:0) + Myristoleoyl-CoA => Coenzyme A + PA(14:0/14:1(9Z)); catalysed by 1-acyl-sn-glycerol-3-phosphate acyltransferase (Agpat1)
4. Transport: PA(14:0/14:1(9Z)) [Mitochondrial Outer Membrane] => PA(14:0/14:1(9Z)) [Mitochondrial Inner Membrane]
5. PA(14:0/14:1(9Z)) + Cytidine triphosphate => CDP-DG(14:0/14:1(9Z)) + Pyrophosphate; catalysed by Phosphatidate cytidylyltransferase (CdsA-RA); EC 2.7.7.41
6. CDP-DG(14:0/14:1(9Z)) + Glycerol 3-phosphate => Cytidine monophosphate + PGP(14:0/14:1(9Z)); catalysed by CDP-diacylglycerol--glycerol-3-phosphate 3-phosphatidyltransferase (PL D); EC 2.7.8.5
7. Water + PGP(14:0/14:1(9Z)) => PG(14:0/14:1(9Z)) + Phosphate; catalysed by Phosphatidylglycerophosphatase and protein-tyrosine phosphatase 1 (PTPMT1)
8. CDP-DG(18:1(11Z)/20:4(8Z,11Z,14Z,17Z)) + PG(14:0/14:1(9Z)) => CL(14:0/14:1(9Z)/18:1(11Z)/20:4(8Z,11Z,14Z,17Z)) + Cytidine monophosphate; catalysed by Probable cardiolipin synthase (CMP-forming) (CLS)

Linked pathways
Glycolysis via Dihydroxyacetone phosphate

Proteins
Phosphatidate cytidylyltransferase (CdsA-RA, B6IDT4); BcDNA.GH07066 (mino, Q9Y137); 1-acyl-sn-glycerol-3-phosphate acyltransferase (Agpat1, Q9VYJ4); Glycerol-3-phosphate dehydrogenase [NAD(+)], cytoplasmic (Gpdh, Q9VML0); CDP-diacylglycerol--glycerol-3-phosphate 3-phosphatidyltransferase (PL D, Q9VE36); Phosphatidylglycerophosphatase and protein-tyrosine phosphatase 1 (PTPMT1, Q9VCI6); Probable cardiolipin synthase (CMP-forming) (CLS, Q9VBN4)

Metabolites
CDP-DG(14:0/14:1(9Z)); CDP-DG(18:1(11Z)/20:4(8Z,11Z,14Z,17Z)); CL(14:0/14:1(9Z)/18:1(11Z)/20:4(8Z,11Z,14Z,17Z)); Coenzyme A; Cytidine monophosphate; Cytidine triphosphate; Dihydroxyacetone phosphate; Glycerol 3-phosphate; Hydrogen Ion; LPA(14:0/0:0); Myristoleoyl-CoA; NAD; NADH; PA(14:0/14:1(9Z)); PG(14:0/14:1(9Z)); PGP(14:0/14:1(9Z)); Phosphate; Pyrophosphate; Tetradecanoyl-CoA; Water

References
PMID 21676256, PMID 22409430, PMID 21985965, PMID 10731132, PMID 12537568, PMID 12537572